A KEGG organism pathway
Organism: Mycoplasmoides gallisepticum NY01_2001.047-5-1P (Prokaryotes > Bacteria > Mycoplasmatota > Mycoplasmoides)
Projected from a reference pathway through KEGG orthologs, so not all of it need apply to this organism.

Genes
- rpoA (HFMG01NYA_4890): DNA-directed RNA polymerase subunit alpha (RpoA) [K03040; EC 2.7.7.6]
- rpoB (HFMG01NYA_1742): DNA-directed RNA polymerase subunit beta (RNAP subunit beta) [K03043; EC 2.7.7.6]
- rpoC (HFMG01NYA_1764): DNA-directed RNA polymerase subunit beta' (RNAP subunit beta') [K03046; EC 2.7.7.6]
- rpoE (HFMG01NYA_5097): DNA-directed RNA polymerase subunit delta (RpoE) [K03048]

The pathway described above: RNA polymerase - Mycoplasmoides gallisepticum NY01_2001.047-5-1P
KEGG pathway mgt03020
Class: Genetic Information Processing > Transcription
